One subsystem of Path2Models BMID000000142038, a genome-scale metabolic model of Blochmannia vafer (strain BVAF): 5 reactions and 6 genes.
The model assigns no subsystems; reactions are grouped by the KEGG pathway of their KEGG reaction, so a group may be only a fragment of its pathway. Arrows are two-way because the pipeline did not curate directions.

reaction | equation | compartment | EC | gene rule | PMID
pyruvate:pyruvate acetaldehydetransferase (decarboxylating) | H(+) + 2 pyruvate <=> CO(2) + 2-acetyllactate | intracellular | 2.2.1.6, 4.1.3.18 | BVAF_594 or BVAF_595 | -
2,3-Dihydroxy-3-methylbutanoate:NADP+ oxidoreductase (isomerizing) | H(+) + 2-acetyllactate + NADPH <=> NADP(+) + 2,3-dihydroxy-3-methylbutanoate | intracellular | 1.1.1.86 | BVAF_590 | -
2,3-Dihydroxy-3-methylbutanoate hydro-lyase | 2,3-dihydroxy-3-methylbutanoate <=> H2O + 3-methyl-2-oxobutanoate | intracellular | 4.2.1.9 | BVAF_592 | -
L-Valine:2-oxoglutarate aminotransferase | 3-methyl-2-oxobutanoate + L-glutamate <=> L-valine zwitterion + 2-oxoglutarate | intracellular | 2.6.1.42, 2.6.1.6 | BVAF_593 | -
CoA:apo-[acyl-carrier-protein] pantetheinephosphotransferase | CoA + apo-[acyl-carrier protein] <=> adenosine 3',5'-bisphosphate + holo-[acyl-carrier protein] | intracellular | 2.7.8.-, 2.7.8.7 | BVAF_540 | -

Subsystem: Pantothenate and CoA biosynthesis